# De Novo Triacylglycerol Biosynthesis TG(a-25:0/16:0/i-22:0) (SMP0103453, PW104493)

Organism: Mus musculus
Category: Metabolic

## Description
A triglyceride (TG, triacylglycerol, TAG, or triacylglyceride) is an ester derived from glycerol and three fatty acids. Triglycerides are the main constituents of body fat in humans and other animals, as well as vegetable fat. They are also present in the blood to enable the bidirectional transference of adipose fat and blood glucose from the liver, and are a major component of human skin oils (Wikipedia). De novo biosynthesis of triglycerides is also known as the phosphatidic acid pathway, and it is mainly associated with the liver and adipose tissue. All membrane-localized enzymes are coloured dark green in the image. First, dihydroxyacetone phosphate (or glycerone phosphate) from glycolysis is used by the cytosolic enzyme glycerol-3-phosphate dehydrogenase [NAD(+)] to synthesize sn-glycerol 3-phosphate. Second, the mitochondrial outer membrane enzyme glycerol-3-phosphate acyltransferase esterifies an acyl-group to the sn-1 position of sn-glycerol 3-phosphate to form 1-acyl-sn-glycerol 3-phosphate (lysophosphatidic acid or LPA). The next three steps are localized to the endoplasmic reticulum membrane. The enzyme 1-acyl-sn-glycerol-3-phosphate acyltransferase converts LPA into phosphatidic acid (1,2-diacyl-sn-glycerol 3-phosphate) by esterifying an acyl-group to the sn-2 position of the glycerol backbone. Next, magnesium-dependent phosphatidate phosphatase catalyzes the conversion of phosphatidic acid into diacylglycerol. Last, the enzyme diacylglycerol O-acyltransferase synthesizes triacylglycerol from diacylglycerol and a fatty acyl-CoA.

## Steps
1. NADH + Dihydroxyacetone phosphate + Hydrogen Ion => NAD + Glycerol 3-phosphate; catalysed by Glycerol-3-phosphate dehydrogenase [NAD(+)], cytoplasmic (Gpd1)
2. Anteisopentacosanoyl-CoA + Glycerol 3-phosphate => Coenzyme A + LPA(a-25:0/0:0); catalysed by Glycerol-3-phosphate acyltransferase 1, mitochondrial (Gpam)
3. Transport: LPA(a-25:0/0:0) [Mitochondrial Outer Membrane] => LPA(a-25:0/0:0) [Endoplasmic Reticulum Membrane]
4. LPA(a-25:0/0:0) + Palmityl-CoA => Coenzyme A + PA(a-25:0/16:0); catalysed by 1-acyl-sn-glycerol-3-phosphate acyltransferase beta (Agpat2)
5. PA(a-25:0/16:0) + Water => DG(a-25:0/16:0/0:0) + Phosphate; catalysed by Phosphatidate phosphatase LPIN1 (Lpin1)
6. DG(a-25:0/16:0/0:0) + Isodocosanoyl-CoA => Coenzyme A + TG(a-25:0/16:0/i-22:0); catalysed by Diacylglycerol O-acyltransferase 1 (Dgat1)

## Linked pathways
Glycolysis via Dihydroxyacetone phosphate

## Proteins
Diacylglycerol O-acyltransferase 1 (Dgat1, Q9Z2A7); Glycerol-3-phosphate acyltransferase 1, mitochondrial (Gpam, Q61586); Phosphatidate phosphatase LPIN1 (Lpin1, Q91ZP3); 1-acyl-sn-glycerol-3-phosphate acyltransferase beta (Agpat2, Q8K3K7); Glycerol-3-phosphate dehydrogenase [NAD(+)], cytoplasmic (Gpd1, P13707)

## Metabolites
Anteisopentacosanoyl-CoA; Coenzyme A; DG(a-25:0/16:0/0:0); Dihydroxyacetone phosphate; Glycerol 3-phosphate; Hydrogen Ion; Isodocosanoyl-CoA; LPA(a-25:0/0:0); NAD; NADH; PA(a-25:0/16:0); Palmityl-CoA; Phosphate; TG(a-25:0/16:0/i-22:0); Water